AGORA2 Veillonella sp HPA0037: Valine, leucine, and isoleucine metabolism
Organism: Veillonella sp HPA0037
21 reactions and 12 genes.

- (R)-2,3-Dihydroxy-3-methylpentanoate + NADP+ <=> (R)-3-Hydroxy-3-methyl-2-oxopentanoate + H+ + NADPH in the cytosol. (R)-2,3-Dihydroxy-3-methylpentanoate:NADP+ oxidoreductase (EC 1.1.1.86), encoded by HMPREF1477_RS08430. MetaNetX MNXR83171.
- (S)-2-Aceto-2-hydroxybutanoate <=> (R)-3-Hydroxy-3-methyl-2-oxopentanoate in the cytosol. (S)-2-Aceto-2-hydroxybutanoate isomerase (EC 1.1.1.86, 5.4.99.3), encoded by HMPREF1477_RS08430. MetaNetX MNXR76597.
- (R)-2,3-Dihydroxy-3-methylbutanoate => 3-methyl-2-oxobutanoate + H2O in the cytosol. dihydroxy-acid dehydratase (2,3-dihydroxy-3-methylbutanoate) (EC 4.2.1.9), encoded by HMPREF1477_RS08405. MetaNetX MNXR68691.
- 3-Carboxy-3-hydroxy-4-methylpentanoate + CoA + H+ <=> 3-methyl-2-oxobutanoate + Acetyl-CoA + H2O in the cytosol. 3-methyl-2-oxobutanoate synthase (EC 2.3.3.13, 4.1.3.12), encoded by HMPREF1477_RS05790. MetaNetX MNXR3135.
- 2-Oxoglutarate + L-valine <=> 3-methyl-2-oxobutanoate + L-glutamate in the cytosol. Valine Transaminase (EC 2.6.1.42, 2.6.1.6), encoded by HMPREF1477_RS00665. KEGG R01214; MetaNetX MNXR96230.
- 2-Oxoglutarate + L-isoleucine <=> 3-methyl-2-oxopentanoate + L-glutamate in the cytosol. Isoleucine Transaminase (EC 2.6.1.42), encoded by HMPREF1477_RS00665. Rhea 24804; KEGG R02199; MetaNetX MNXR96228.
- 3-methyl-2-oxopentanoate + CoA + NAD+ => 2-methylbutanoyl-CoA(4-) + CO2 + NADH in the cytosol. 2-oxoisovalerate dehydrogenase (acylating; 3-methyl-2-oxopentanoate) (EC 1.2.1.25), no gene assigned. MetaNetX MNXR79602.
- 2-Oxoglutarate + L-leucine <=> 4-methyl-2-oxopentanoate + L-glutamate in the cytosol. Leucine Transaminase (EC 2.6.1.42, 2.6.1.6, 2.6.1.67), encoded by HMPREF1477_RS00665. Rhea 18324; KEGG R01090; MetaNetX MNXR96229.
- 4-methyl-2-oxopentanoate + CoA + NAD+ <=> CO2 + Isovaleryl-CoA + NADH in the cytosol. 2-oxoisovalerate dehydrogenase (acylating; 4-methyl-2-oxopentaoate) (EC 1.2.1.25), no gene assigned. MetaNetX MNXR3955.
- (R)-2,3-Dihydroxy-3-methylpentanoate => 3-methyl-2-oxopentanoate + H2O in the cytosol. Dihydroxy-acid dehydratase (2,3-dihydroxy-3-methylpentanoate) (EC 4.2.1.9), encoded by HMPREF1477_RS08405. MetaNetX MNXR79704.
- 3-Carboxy-2-hydroxy-4-methylpentanoate + NAD+ <=> 3-Carboxy-4-methyl-2-oxopentanoate + H+ + NADH in the cytosol. 3-isopropylmalate dehydrogenase (EC 1.1.1.85), encoded by HMPREF1477_RS05775. MetaNetX MNXR3132.
- 3-Carboxy-2-hydroxy-4-methylpentanoate <=> 2-Isopropylmaleate + H2O in the cytosol. 3-isopropylmalate dehydratase (EC 4.2.1.33), encoded by HMPREF1477_RS05780 or HMPREF1477_RS05785 or (HMPREF1477_RS05785 and HMPREF1477_RS05780). MetaNetX MNXR3134.
- 2-Isopropylmaleate + H2O <=> 3-Carboxy-3-hydroxy-4-methylpentanoate in the cytosol. 2-isopropylmalate hydratase (EC 4.2.1.33), encoded by HMPREF1477_RS05780 or HMPREF1477_RS05785 or (HMPREF1477_RS05780 and HMPREF1477_RS05785). MetaNetX MNXR3133.
- (R)-2,3-Dihydroxy-3-methylbutanoate + NADP+ <=> (S)-2-Acetolactate + H+ + NADPH in the cytosol. ketol-acid reductoisomerase (2,3-dihydroxy-3-methylbutanoate) (EC 1.1.1.86), encoded by HMPREF1477_RS08430. MetaNetX MNXR69294.
- (S)-2-Acetolactate + Thiamine diphosphate <=> Hydroxy ethyl Thiamin diphosphate + Pyruvate in the cytosol. 2-Acetolactate pyruvate-lyase (carboxylating) (EC 2.2.1.6), encoded by (HMPREF1477_RS03700 or HMPREF1477_RS08420) and (HMPREF1477_RS03705 or HMPREF1477_RS08415). MetaNetX MNXR70454.
- 2-Oxobutanoate + Hydroxy ethyl Thiamin diphosphate <=> (S)-2-Aceto-2-hydroxybutanoate + Thiamine diphosphate in the cytosol. (S)-2-Aceto-2-hydroxybutanoate pyruvate-lyase (carboxylating) (EC 2.2.1.6), encoded by (HMPREF1477_RS03705 or HMPREF1477_RS08415) and (HMPREF1477_RS08420 or HMPREF1477_RS03700). MetaNetX MNXR79679.
- H+ + Pyruvate + Thiamine diphosphate => CO2 + Hydroxy ethyl Thiamin diphosphate in the cytosol. pyruvatethiamin diphosphate acetaldehydetransferase (EC 2.2.1.6), encoded by (HMPREF1477_RS03700 or HMPREF1477_RS08420) and (HMPREF1477_RS03705 or HMPREF1477_RS08415). MetaNetX MNXR73600.
- (S)-2-Acetolactate <=> 2-Oxo-3-hydroxyisovalerate in the cytosol. (S)-2-Acetolactate isomerase (EC 5.4.99.3, 1.1.1.86), encoded by HMPREF1477_RS08430. MetaNetX MNXR74397.
- (R)-2,3-Dihydroxy-3-methylbutanoate + NADP+ <=> 2-Oxo-3-hydroxyisovalerate + H+ + NADPH in the cytosol. ketol-acid reductoisomerase (2,3-dihydroxy-3-methylbutanoate) (EC 1.1.1.86), encoded by HMPREF1477_RS08430. MetaNetX MNXR74267.
- 2-methylacetoacetyl-CoA(4-) + CoA => Acetyl-CoA + Propanoyl-CoA in the cytosol. 2-Methylacetyl-CoA thiolase (EC 2.3.1.16), encoded by HMPREF1477_RS00255. MetaNetX MNXR342.
- H+ + (S)-methylmalonyl-CoA(5-) => CO2 + Propanoyl-CoA in the cytosol. Methylmalonyl Coenzyme A Decarboxylase (EC 4.1.1.9), no gene assigned. MetaNetX MNXR74464.